# Taurine and hypotaurine metabolism - Brucella abortus S19
KEGG pathway bmc00430
Organism: Brucella abortus S19 (Prokaryotes > Bacteria > Alphaproteobacteria > Brucella)
Derived from the reference map by orthology, which does not show that the pathway is active here.
Class: Metabolism > Metabolism of other amino acids

Reactions:
* Acetyl phosphate <=> Acetate. ATP + Acetate <=> ADP + Acetyl phosphate (R00315, EC 2.7.2.1). Catalysed by acetate kinase: BAbS19_II07730.
* L-Cysteate => Taurine. L-Cysteate <=> Taurine + CO2 (R01682, EC 4.1.1.15). Catalysed by glutamate decarboxylase: BAbS19_II07990, BAbS19_II08000.
* L-Glutamate => 2-Oxoglutarate. L-Glutamate + NAD+ + H2O <=> 2-Oxoglutarate + Ammonia + NADH + H+ (R00243, EC 1.4.1.2). Catalysed by glutamate dehydrogenase: BAbS19_I17080.
* 3-Sulfino-L-alanine => Hypotaurine. 3-Sulfino-L-alanine <=> Hypotaurine + CO2 (R02466, EC 4.1.1.15). Catalysed by glutamate decarboxylase: BAbS19_II07990, BAbS19_II08000.

Compounds on the reference map, across all species:
Pyruvate; Acetyl-CoA; L-Glutamate; 2-Oxoglutarate; Acetate; L-Alanine; Acetaldehyde; Sulfite; L-Cysteine; Acetyl phosphate; Taurine; L-Cysteate; Hypotaurine; Sulfoacetaldehyde; 3-Sulfino-L-alanine; Cysteamine; Taurocyamine; N-Phosphotaurocyamine; Taurocholate; 2-Hydroxyethanesulfonate; 5-L-Glutamyl-taurine; Aminoacetaldehyde; Sulfoacetate; Sulfoacetyl-CoA

Related pathways:
* Cysteine and methionine metabolism; Cyanoamino acid metabolism; Glutathione metabolism; Pyruvate metabolism; Sulfur metabolism
